Cell wall biosynthesis in Staphylococcus aureus M1359
Subsystem of AGORA2 Staphylococcus aureus M1359, a genome-scale metabolic model of Staphylococcus aureus M1359, version 2.01. It holds 74 reactions and 32 genes.

reaction | equation | compartment | EC | gene rule | PMID
CDPGLYCGPT: CDP-glycerol polyglycerophosphate glycerophosphotransferase | N-Acetyl-beta-D-mannosaminyl-1,4-N-acetyl-D- glucosaminyldiphosphoundecaprenol + 45 CDPglycerol <=> 45 CMP + 45 proton + Prenol-45n teichoic acid | cytosol | - | U7W_RS11225 and unknown gene | -
ALAPGPL: D-alanine-polyphosphoribitol ligase | 45 D-alanine + 45 ATP + Prenol-45n teichoic acid => 45 AMP + 45 Water + 45 Diphosphate + Prenol-45n teichoic acid-alanine substituted | cytosol | - | U7W_RS12530 and U7W_RS12515 and U7W_RS12525 and U7W_RS12520 | -
TECAAE: Teichoic acid D-alanine substituted export | Peptidoglycan polymer (n-1 subunits) + Prenol-45n teichoic acid-alanine substituted <=> glycerol teichoic acid (n=45), linked, D-ala substituted + Undecaprenyl phosphate | cytosol | - | (U7W_RS11220 or U7W_RS17405) and (U7W_RS11215 or U7W_RS17410) | -
ACGAMT: UDP-N-acetylglucosamine:undecaprenylphosphate N-acetylglucosamine -1-phosphate transferase | UDP-N-acetyl-alpha-D-glucosamine(2-) + Undecaprenyl phosphate => UMP + Undecaprenyl diphospho N-acetyl-glucosamine | cytosol | 2.7.8.33 | U7W_RS11755 | -
TECA4S: Minor teichoic acid synthesis (n=30) | Water + 30 UDP-N-acetyl-D-galactosamine(2-) + 30 UDPglucose <=> minor teichoic acid (acetylgalactosamine glucose phosphate, n=30) + 30 UDP + 30 UMP | cytosol | - | - | -
TEICH45: teichuronic acid n=45 unlinked GalNAc-GlcA repeated | 45 UDP-N-acetyl-D-galactosamine(2-) + 45 UDP-D-glucuronate <=> 45 proton + teichuronic acid (GlcA + GalNac, 45 repeating unit) + 45 UDP + 45 UMP | cytosol | - | unknown genes and U7W_RS08775 and unknown gene | -
PAPPT2: phospho-N-acetylmuramoyl-pentapeptide-transferase (gamma-glutamate) | UDP-N-acetylmuramoyl-L-alanyl-gamma-D-glutamyl-L-lysyl-D-alanyl-D-alanine + Undecaprenyl phosphate => Undecaprenyl-diphospho-N-acetylmuramoyl-L-alanyl-gamma-D-glutamyl-L-lysyl-D-alanyl-D-alanine + UMP | cytosol | 2.7.8.13 | U7W_RS13865 | -
UAGPT2: UDP-N-acetylglucosamine-N-acetylmuramyl-(pentapeptide)pyrophosphoryl-undecaprenol N-acetylglucosamine transferase | Undecaprenyl-diphospho-N-acetylmuramoyl-L-alanyl-gamma-D-glutamyl-L-lysyl-D-alanyl-D-alanine + UDP-N-acetyl-alpha-D-glucosamine(2-) => proton + Undecaprenyl-diphospho-N-acetylmuramoyl-(N-acetylglucosamine)-L-alanyl-gamma-D-glutamyl-L-lysyl-D-alanyl-D-alanine + UDP | cytosol | 2.4.1.227 | U7W_RS15040 | -
GLNSP2: glutamine synthetase (uaaGgla) | ATP + Ammonium + Undecaprenyl-diphospho-N-acetylmuramoyl-(N-acetylglucosamine)-L-alanyl-gamma-D-glutamyl-L-lysyl-D-alanyl-D-alanine => ADP + proton + hydrogenphosphate + Undecaprenyl-diphospho-N-acetylmuramoyl-(N-acetylglucosamine)-L-alanyl-D-isoglutaminyl-L-lysyl-D-alanyl-D-alanine | cytosol | 6.3.1.2 | U7W_RS14495 | -
PAPPT3: phospho-N-acetylmuramoyl-pentapeptide-transferase (meso-2,6-diaminopimelate) | Undecaprenyl phosphate + UDP-N-acetylmuramoyl-L-alanyl-D-glutamyl-meso-2,6-diaminopimeloyl-D-alanyl-D-alanine => Undecaprenyl-diphospho-N-acetylmuramoyl-L-alanyl-D-glutamyl-meso-2,6-diaminopimeloyl-D-alanyl-D-alanine + UMP | cytosol | 2.7.8.13 | U7W_RS13865 | -
UAGPT3: UDP-N-acetylglucosamine-N-acetylmuramyl-(pentapeptide)pyrophosphoryl-undecaprenol N-acetylglucosamine transferase | UDP-N-acetyl-alpha-D-glucosamine(2-) + Undecaprenyl-diphospho-N-acetylmuramoyl-L-alanyl-D-glutamyl-meso-2,6-diaminopimeloyl-D-alanyl-D-alanine => proton + Undecaprenyl-diphospho-N-acetylmuramoyl-(N-acetylglucosamine)-L-ala-D-glu-meso-2,6-diaminopimeloyl-D-ala-D-ala + UDP | cytosol | 2.4.1.227 | U7W_RS15040 | -
GLNSP3: glutamine synthetase (uaagmda) | ATP + Ammonium + Undecaprenyl-diphospho-N-acetylmuramoyl-(N-acetylglucosamine)-L-ala-D-glu-meso-2,6-diaminopimeloyl-D-ala-D-ala => ADP + proton + hydrogenphosphate + Undecaprenyl-diphospho-N-acetylmuramoyl-(N-acetylglucosamine)-L-alanyl-D-glutaminyl-meso-2,6-diaminopimeloyl-D-alanyl-D-alanine | cytosol | 6.3.1.2 | U7W_RS14495 | -
PEPGLY: Peptidoglycan subunit synthesis | Peptidoglycan polymer (n-1 subunits) + proton + Undecaprenyl-diphospho-N-acetylmuramoyl-(N-acetylglucosamine)-L-ala-D-glu-meso-2,6-diaminopimeloyl-D-ala-D-ala => Peptidoglycan polymer (n subunits) + Carbon dioxide + Undecaprenyl diphosphate | cytosol | - | U7W_RS16550 or U7W_RS15185 | -
UDCPDP: undecaprenyl-diphosphatase | Water + Undecaprenyl diphosphate => proton + hydrogenphosphate + Undecaprenyl phosphate | cytosol | 3.6.1.27 | U7W_RS11440 | -
TECAGE: Teichoic acid glucose substituted export | Peptidoglycan polymer (n-1 subunits) + Prenol-45n teichoic acid-glucose substituted <=> glycerol teichoic acid (n=45), linked, glucose substituted + Undecaprenyl phosphate | cytosol | - | (U7W_RS11215 or U7W_RS17410) and (U7W_RS17405 or U7W_RS11220) | -
TECAUE: Teichoic acid unsubstituted export | Peptidoglycan polymer (n-1 subunits) + Prenol-45n teichoic acid <=> glycerol teichoic acid (n=45), linked, unsubstituted + Undecaprenyl phosphate | cytosol | - | (U7W_RS17410 or U7W_RS11215) and (U7W_RS11220 or U7W_RS17405) | -
PGPGT: Polyglycerol-phosphate alpha-glucosyltransferase | Prenol-45n teichoic acid + 45 UDPglucose <=> 45 proton + Prenol-45n teichoic acid-glucose substituted + 45 UDP | cytosol | - | U7W_RS10865 or U7W_RS10860 or U7W_RS18025 | -
G1PACT: glucosamine-1-phosphate N-acetyltransferase | Acetyl-CoA + D-Glucosamine 1-phosphate => N-Acetyl-D-glucosamine 1-phosphate + Coenzyme A + proton | cytosol | 2.3.1.157 | 1158489.3.1305_5_4.peg | -
GLNSP1: glutamine synthetase (uaaAgld) | ATP + Ammonium + Undecaprenyl-diphospho-N-acetylmuramoyl-(N-acetylglucosamine)-L-alanyl-D-glutamyl-L-lysyl-D-alanyl-D-alanine => ADP + proton + hydrogenphosphate + Undecaprenyl-diphospho-N-acetylmuramoyl-(N-acetylglucosamine)-L-alanyl-D-glutaminyl-L-lysyl-D-alanyl-D-alanine | cytosol | 6.3.1.2 | U7W_RS14495 | -
HDG3PACT: Hexadecanoyl(palmitoyl)-glycerol-3-phosphate O-acyltransferase | Glycerol 3-phosphate + fa6coa,Iso-C16:0 CoA Isohexadecanoyl-CoA <=> 1-hexadecanoyl-sn-glycerol 3-phosphate + Coenzyme A | cytosol | - | U7W_RS14720 and U7W_RS14095 | -
IHDUDPMG: isoheptadecanoyl-UDP-glucosyltransferase (monoglucosyl) | 1,2-Diisoheptadecanoyl-sn-glycerol + UDPglucose <=> proton + Monoglucosyl-1,2 diisoheptadecanoylglycerol + UDP | cytosol | - | U7W_RS12930 | -
IHDUDPG: isoheptadecanoyl-UDP-glucosyltransferase (diglucosyl) | Monoglucosyl-1,2 diisoheptadecanoylglycerol + UDPglucose <=> Diglucosyl-1,2 diisoheptadecanoylglycerol + proton + UDP | cytosol | - | U7W_RS12930 | -
TECA1SI17: isoheptadecanoyl-lipoteichoic acid synthesis (n=24), linked, unsubstituted | 24 CDPglycerol + Diglucosyl-1,2 diisoheptadecanoylglycerol <=> 24 CMP + 24 proton + Isoheptadecanoyllipoteichoic acid (n=24), linked, unsubstituted | cytosol | 2.7.8.12 | - | -
TECA2SI17: Isoheptadecanoyl-lipoteichoic acid synthesis n=24 linked glucose substituted | Isoheptadecanoyllipoteichoic acid (n=24), linked, unsubstituted + 24 UDPglucose <=> 24 proton + Isoheptadecanoyllipoteichoic acid (n=24), linked, glucose substituted + 24 UDP | cytosol | - | U7W_RS10860 or U7W_RS10865 or U7W_RS18025 | -
TECA3SI17: Isoheptadecanoyl-lipoteichoic acid synthesis n=24 unlinked D-alanine substituted | 24 D-alanine + 24 ATP + Isoheptadecanoyllipoteichoic acid (n=24), linked, unsubstituted => 24 AMP + 24 Water + Isoheptadecanoyllipoteichoic acid (n=24), linked, D-alanine substituted + 24 Diphosphate | cytosol | - | U7W_RS12530 | -
TECA5SI17: isoheptadecanoyl-lipoteichoic acid synthesis (n=24), linked, N-acetylglucosamine substituted | Isoheptadecanoyllipoteichoic acid (n=24), linked, unsubstituted + 24 UDP-N-acetyl-alpha-D-glucosamine(2-) <=> 24 proton + Isoheptadecanoyllipoteichoic acid (n=24), linked, N-acetyl-D-glucosamine + 24 UDP | cytosol | 2.7.8.- | U7W_RS11755 | -
IPDUDPMG: isopentadecanoyl-UDP-glucosyltransferase (monoglucosyl) | 1,2-Diisopentadecanoyl-sn-glycerol + UDPglucose <=> proton + Monoglucosyl-1,2 diisopentadecanoylglycerol + UDP | cytosol | - | U7W_RS12930 | -
IPDUDPG: isopentadecanoyl-UDP-glucosyltransferase (diglucosyl) | Monoglucosyl-1,2 diisopentadecanoylglycerol + UDPglucose <=> Diglucosyl-1,2 diisopentadecanoylglycerol + proton + UDP | cytosol | - | U7W_RS12930 | -
ITDUDPMG: isotetradecanoyl-UDP-glucosyltransferase (monoglucosyl) | 1,2-Diisotetradecanoyl-sn-glycerol + UDPglucose <=> proton + Monoglucosyl-1,2 diisotetradecanoylglycerol + UDP | cytosol | - | U7W_RS12930 | -
ITDUDPG: isotetradecanoyl-UDP-glucosyltransferase (diglucosyl) | Monoglucosyl-1,2 diisotetradecanoylglycerol + UDPglucose <=> Diglucosyl-1,2 diisotetradecanoylglycerol + proton + UDP | cytosol | - | U7W_RS12930 | -
IXDUDPMG: isohexadecanoyl-UDP-glucosyltransferase (monoglucosyl) | 1,2-Diisohexadecanoyl-sn-glycerol + UDPglucose <=> proton + Monoglucosyl-1,2 diisohexadecanoylglycerol + UDP | cytosol | - | U7W_RS12930 | -
IXDUDPG: isohexadecanoyl-UDP-glucosyltransferase (diglucosyl) | Monoglucosyl-1,2 diisohexadecanoylglycerol + UDPglucose <=> Diglucosyl-1,2 diisohexadecanoylglycerol + proton + UDP | cytosol | - | U7W_RS12930 | -
MUDPMGT: Myristoyl-UDP-glucosyltransferase monoglucosyl | 1,2-Diacyl-sn-glycerol (ditetradecanoyl, n-C14:0) + UDPglucose <=> proton + Monoglucosyl-1,2 dimyristoylglycerol + UDP | cytosol | - | U7W_RS12930 | -
MUDPDGT: Myristoyl-UDP-glucosyltransferase diglucosyl | Monoglucosyl-1,2 dimyristoylglycerol + UDPglucose <=> Diglucosyl-1,2 dimyristoylglycerol + proton + UDP | cytosol | - | U7W_RS12930 | -
PGAMT: phosphoglucosamine mutase | D-Glucosamine 1-phosphate <=> D-Glucosamine 6-phosphate | cytosol | 5.4.2.10 | 1158489.3.293_3.peg or 1158489.3.621_3.peg | -
PUDPMGT: Palmitoyl-UDP-glucosyltransferase monoglucosyl | 1,2-Diacyl-sn-glycerol (dihexadecanoyl, n-C16:0) + UDPglucose <=> proton + Monoglucosyl-1,2 dipalmitoylglycerol + UDP | cytosol | - | U7W_RS12930 | -
PUDPDGT: Palmitoyl-UDP-glucosyltransferase diglucosyl | Monoglucosyl-1,2 dipalmitoylglycerol + UDPglucose <=> Diglucosyl-1,2 dipalmitoylglycerol + proton + UDP | cytosol | - | U7W_RS12930 | -
SGAT: Stearoyl-glycerol-3-phosphate O-acyltransferase | Glycerol 3-phosphate + Stearoyl-CoA (n-C18:0CoA) => 1-octadecanoyl-sn-glycerol 3-phosphate + Coenzyme A | cytosol | - | U7W_RS14720 and U7W_RS14095 | -
SUDPMGT: Stearoyl-UDP-glucosyltransferase monoglucosyl | 1,2-Diacyl-sn-glycerol (dioctadecanoyl, n-C18:0) + UDPglucose => proton + Monoglucosyl-1,2 distearoylglycerol + UDP | cytosol | - | U7W_RS12930 | -
SUDPDGT: Stearoyl-UDP-glucosyltransferase diglucosyl | Monoglucosyl-1,2 distearoylglycerol + UDPglucose => Diglucosyl-1,2 distearoylglycerol + proton + UDP | cytosol | - | U7W_RS12930 | -
TECA1S180: stearoyl-lipoteichoic acid synthesis (n=24), linked, unsubstituted | 24 CDPglycerol + Diglucosyl-1,2 distearoylglycerol <=> 24 CMP + 24 proton + Stearoyllipoteichoic acid (n=24), linked, unsubstituted | cytosol | 2.7.8.12 | - | -
TECA2S180: Stearoyl-lipoteichoic acsd synthesis n=24 linked glucose substituted | Stearoyllipoteichoic acid (n=24), linked, unsubstituted + 24 UDPglucose <=> 24 proton + Stearoyllipoteichoic acid (n=24), linked, glucose substituted + 24 UDP | cytosol | - | U7W_RS10865 or U7W_RS10860 or U7W_RS18025 | -
TECA3S180: Stearoyl-lipoteichoic acid synthesis n=24 unlinked D-alanine substituted | 24 D-alanine + 24 ATP + Stearoyllipoteichoic acid (n=24), linked, unsubstituted => 24 AMP + 24 Water + 24 Diphosphate + Stearoyllipoteichoic acid (n=24), linked, D-alanine substituted | cytosol | - | U7W_RS12530 | -
TECA5S180: stearoyl-lipoteichoic acid synthesis (n=24), linked, N-acetylglucosamine substituted | Stearoyllipoteichoic acid (n=24), linked, unsubstituted + 24 UDP-N-acetyl-alpha-D-glucosamine(2-) <=> 24 proton + Stearoyllipoteichoic acid (n=24), linked, N-acetyl-D-glucosamine + 24 UDP | cytosol | 2.7.8.- | U7W_RS11755 | -
TDG3PACT: Tetradecanoyl-CoA(myristoyl)-glycerol-3-phosphate O-acyltransferase | Glycerol 3-phosphate + Tetradecanoyl-CoA (n-C14:0CoA) <=> 1-tetradecanoyl-sn-glycerol 3-phosphate + Coenzyme A | cytosol | - | U7W_RS14720 and U7W_RS14095 | -
TECA1SAI17: anteisoheptadecanoyl-lipoteichoic acid synthesis (n=24), linked, unsubstituted | 24 CDPglycerol + Diglucosyl-1,2 dianteisoheptadecanoylglycerol <=> Anteisoheptadecanoyllipoteichoic acid (n=24), linked, unsubstituted + 24 CMP + 24 proton | cytosol | 2.7.8.12 | - | -
TECA2SAI17: Anteisoheptadecanoyl-lipoteichoic acid synthesis n=24 linked glucose substituted | Anteisoheptadecanoyllipoteichoic acid (n=24), linked, unsubstituted + 24 UDPglucose <=> Anteisoheptadecanoyllipoteichoic acid (n=24), linked, glucose substituted + 24 proton + 24 UDP | cytosol | - | U7W_RS10860 or U7W_RS10865 or U7W_RS18025 | -
TECA3SAI17: Anteisoheptadecanoyl-lipoteichoic acid synthesis n=24 unlinked D-alanine substituted | Anteisoheptadecanoyllipoteichoic acid (n=24), linked, unsubstituted + 24 D-alanine + 24 ATP => Anteisoheptadecanoyllipoteichoic acid (n=24), linked, D-alanine substituted + 24 AMP + 24 Water + 24 Diphosphate | cytosol | - | U7W_RS12530 | -
TECA5SAI17: anteisoheptadecanoyl-lipoteichoic acid synthesis (n=24), linked, N-acetylglucosamine substituted | Anteisoheptadecanoyllipoteichoic acid (n=24), linked, unsubstituted + 24 UDP-N-acetyl-alpha-D-glucosamine(2-) <=> Anteisoheptadecanoyllipoteichoic acid (n=24), linked, N-acetyl-D-glucosamine + 24 proton + 24 UDP | cytosol | 2.7.8.- | U7W_RS11755 | -
TECA2S140: Myristoyl-lipoteichoic acid synthesis n=24 linked glucose substituted | Myristoyllipoteichoic acid (n=24), linked, unsubstituted + 24 UDPglucose <=> 24 proton + Myristoyllipoteichoic acid (n=24), linked, glucose substituted + 24 UDP | cytosol | - | U7W_RS18025 or U7W_RS10865 or U7W_RS10860 | -
TECA2S160: Palmitoyl-lipoteichoic acid synthesis n=24 linked glucose substituted | Palmitoyllipoteichoic acid (n=24), linked, unsubstituted + 24 UDPglucose <=> 24 proton + Palmitoyllipoteichoic acid (n=24), linked, glucose substituted + 24 UDP | cytosol | - | U7W_RS10865 or U7W_RS10860 or U7W_RS18025 | -
TECA2SAI15: Anteisopentadecanoyl-lipoteichoic acid synthesis n=24 linked glucose substituted | Anteisopentadecanoyllipoteichoic acid (n=24), linked, unsubstituted + 24 UDPglucose <=> Anteisopentadecanoyllipoteichoic acid (n=24), linked, glucose substituted + 24 proton + 24 UDP | cytosol | - | U7W_RS10865 or U7W_RS10860 or U7W_RS18025 | -
TECA2SI14: Isotetradecanoyl-lipoteichoic acid synthesis n=24 linked glucose substituted | Isotetradecanoyllipoteichoic acid (n=24), linked, unsubstituted + 24 UDPglucose <=> 24 proton + Isotetradecanoyllipoteichoic acid (n=24), linked, glucose substituted + 24 UDP | cytosol | - | U7W_RS10865 or U7W_RS10860 or U7W_RS18025 | -
TECA2SI15: Isopentadecanoyl-lipoteichoic acid synthesis n=24 linked glucose substituted | Isopentadecanoyllipoteichoic acid (n=24), linked, unsubstituted + 24 UDPglucose <=> 24 proton + Isopentadecanoyllipoteichoic acid (n=24), linked, glucose substituted + 24 UDP | cytosol | - | U7W_RS10865 or U7W_RS10860 or U7W_RS18025 | -
TECA2SI16: Isohexadecanoyl-lipoteichoic acid synthesis n=24 linked glucose substituted | Isohexadecanoyllipoteichoic acid (n=24), linked, unsubstituted + 24 UDPglucose <=> 24 proton + Isohexadecanoyllipoteichoic acid (n=24), linked, glucose substituted + 24 UDP | cytosol | - | U7W_RS10865 or U7W_RS10860 or U7W_RS18025 | -
TECA3S140: Myristoyl-lipoteichoic acid synthesis n=24 unlinked D-alanine substituted | 24 D-alanine + 24 ATP + Myristoyllipoteichoic acid (n=24), linked, unsubstituted => 24 AMP + 24 Water + Myristoyllipoteichoic acid (n=24), linked, D-alanine substituted + 24 Diphosphate | cytosol | - | U7W_RS12530 | -
TECA3S160: Palmitoyl-lipoteichoic acid synthesis n=24 unlinked D-alanine substituted | 24 D-alanine + 24 ATP + Palmitoyllipoteichoic acid (n=24), linked, unsubstituted => 24 AMP + 24 Water + Palmitoyllipoteichoic acid (n=24), linked, D-alanine substituted + 24 Diphosphate | cytosol | - | U7W_RS12530 | -
TECA3SAI15: Anteisopentadecanoyl-lipoteichoic acid synthesis n=24 unlinked D-alanine substituted | Anteisopentadecanoyllipoteichoic acid (n=24), linked, unsubstituted + 24 D-alanine + 24 ATP => Anteisopentadecanoyllipoteichoic acid (n=24), linked, D-alanine substituted + 24 AMP + 24 Water + 24 Diphosphate | cytosol | - | U7W_RS12530 | -
TECA3SI14: Isotetradecanoyl-lipoteichoic acid synthesis n=24 unlinked D-alanine substituted | 24 D-alanine + 24 ATP + Isotetradecanoyllipoteichoic acid (n=24), linked, unsubstituted => 24 AMP + 24 Water + Isotetradecanoyllipoteichoic acid (n=24), linked, D-alanine substituted + 24 Diphosphate | cytosol | - | U7W_RS12530 | -
TECA3SI15: Isopentadecanoyl-lipoteichoic acid synthesis n=24 unlinked D-alanine substituted | 24 D-alanine + 24 ATP + Isopentadecanoyllipoteichoic acid (n=24), linked, unsubstituted => 24 AMP + 24 Water + Isopentadecanoyllipoteichoic acid (n=24), linked, D-alanine substituted + 24 Diphosphate | cytosol | - | U7W_RS12530 | -
TECA3SI16: Isohexadecanoyl-lipoteichoic acid synthesis n=24 unlinked D-alanine substituted | 24 D-alanine + 24 ATP + Isohexadecanoyllipoteichoic acid (n=24), linked, unsubstituted => 24 AMP + 24 Water + Isohexadecanoyllipoteichoic acid (n=24), linked, D-alanine substituted + 24 Diphosphate | cytosol | - | U7W_RS12530 | -
TECA5S140: myristoyl-lipoteichoic acid synthesis (n=24), linked, N-acetylglucosamine substituted | Myristoyllipoteichoic acid (n=24), linked, unsubstituted + 24 UDP-N-acetyl-alpha-D-glucosamine(2-) <=> 24 proton + Myristoyllipoteichoic acid (n=24), linked, N-acetyl-D-glucosamine + 24 UDP | cytosol | 2.7.8.- | U7W_RS11755 | -
TECA5S160: palmitoyl-lipoteichoic acid synthesis (n=24), linked, N-acetylglucosamine substituted | Palmitoyllipoteichoic acid (n=24), linked, unsubstituted + 24 UDP-N-acetyl-alpha-D-glucosamine(2-) <=> 24 proton + Palmitoyllipoteichoic acid (n=24), linked, N-acetyl-D-glucosamine + 24 UDP | cytosol | 2.7.8.- | U7W_RS11755 | -
TECA5SAI15: anteisopentadecanoyl-lipoteichoic acid synthesis (n=24), linked, N-acetylglucosamine substituted | Anteisopentadecanoyllipoteichoic acid (n=24), linked, unsubstituted + 24 UDP-N-acetyl-alpha-D-glucosamine(2-) <=> Anteisopentadecanoyllipoteichoic acid (n=24), linked, N-acetyl-D-glucosamine + 24 proton + 24 UDP | cytosol | 2.7.8.- | U7W_RS11755 | -
TECA5SI14: isotetradecanoyl-lipoteichoic acid synthesis (n=24), linked, N-acetylglucosamine substituted | Isotetradecanoyllipoteichoic acid (n=24), linked, unsubstituted + 24 UDP-N-acetyl-alpha-D-glucosamine(2-) <=> 24 proton + Isotetradecanoyllipoteichoic acid (n=24), linked, N-acetyl-D-glucosamine + 24 UDP | cytosol | 2.7.8.- | U7W_RS11755 | -
TECA5SI15: isopentadecanoyl-lipoteichoic acid synthesis (n=24), linked, N-acetylglucosamine substituted | Isopentadecanoyllipoteichoic acid (n=24), linked, unsubstituted + 24 UDP-N-acetyl-alpha-D-glucosamine(2-) <=> 24 proton + Isopentadecanoyllipoteichoic acid (n=24), linked, N-acetyl-D-glucosamine + 24 UDP | cytosol | 2.7.8.- | U7W_RS11755 | -
TECA5SI16: isohexadecanoyl-lipoteichoic acid synthesis (n=24), linked, N-acetylglucosamine substituted | Isohexadecanoyllipoteichoic acid (n=24), linked, unsubstituted + 24 UDP-N-acetyl-alpha-D-glucosamine(2-) <=> 24 proton + Isohexadecanoyllipoteichoic acid (n=24), linked, N-acetyl-D-glucosamine + 24 UDP | cytosol | 2.7.8.- | U7W_RS11755 | -
UAPGR: UDP-N-acetylenolpyruvoylglucosamine reductase | proton + Nicotinamide adenine dinucleotide phosphate - reduced + UDP-N-acetyl-3-O-(1-carboxyvinyl)-D-glucosamine => Nicotinamide adenine dinucleotide phosphate + UDP-N-acetylmuramate | cytosol | 1.1.1.158 | U7W_RS11710 | -
UAMAS: UDP-N-acetylmuramoyl-L-alanine synthetase | L-alanine + ATP + UDP-N-acetylmuramate => ADP + proton + hydrogenphosphate + UDP-N-acetylmuramoyl-L-alanine | cytosol | 6.3.2.8 | U7W_RS16595 | -
UAMAGS: UDP-N-acetylmuramoyl-L-alanyl-D-glutamate synthetase | ATP + D-Glutamate + UDP-N-acetylmuramoyl-L-alanine => ADP + proton + hydrogenphosphate + UDP-N-acetylmuramoyl-L-alanyl-D-glutamate | cytosol | 6.3.2.9 | U7W_RS13870 | -
UAAGDS: UDP-N-acetylmuramoyl-L-alanyl-D-glutamyl-meso-2,6-diaminopimelate synthetase | meso-2,6-Diaminoheptanedioate + ATP + UDP-N-acetylmuramoyl-L-alanyl-D-glutamate => ADP + proton + hydrogenphosphate + UDP-N-acetylmuramoyl-L-alanyl-D-gamma-glutamyl-meso-2,6-diaminopimelate | cytosol | 6.3.2.13 | - | -
UGMDDS: UDP-N-acetylmuramoyl-L-alanyl-D-glutamyl-meso-2,6-diaminopimeloyl-D-alanyl-D-alanine synthetase | D-Alanyl-D-alanine + ATP + UDP-N-acetylmuramoyl-L-alanyl-D-gamma-glutamyl-meso-2,6-diaminopimelate => ADP + proton + hydrogenphosphate + UDP-N-acetylmuramoyl-L-alanyl-D-glutamyl-meso-2,6-diaminopimeloyl-D-alanyl-D-alanine | cytosol | 6.3.2.15 | - | -
UDCPDPS: Undecaprenyl diphosphate synthase | Farnesyl diphosphate + 8 Isopentenyl diphosphate => 8 Diphosphate + Undecaprenyl diphosphate | cytosol | 2.5.1.31 | U7W_RS14255 | -
URFGTT | 2-Octaprenyl-6-methoxy-1,4-benzoquinone + S-Adenosyl-L-methionine => 2-Octaprenyl-3-methyl-6-methoxy-1,4-benzoquinone + S-Adenosyl-L-homocysteine + proton | cytosol | 2.1.1.- | 1158489.3.1097_13.peg or 1158489.3.2260_13.peg | -